AGORA2 Escherichia coli TW15901: Peptide metabolism
Organism: Escherichia coli TW15901
18 reactions and 8 genes.

1. Hydrolysis of L-alanyl-L-aspartate (ALAASP1c), EC 3.4.11.23
   L-alanyl-L-aspartate + H2O <-> L-alanine + L-aspartate  (cytosol)
   Genes: BD75_RS21230 or BD75_RS00720 or BD75_RS10020 or BD75_RS17525 or BD75_RS20935 or BD75_RS18190 or BD75_RS09395 or (BD75_RS00555 or BD75_RS18190)

2. Hydrolysis of L-alanyl-L-glutamine (ALAGLN1c), EC 3.4.11.23
   L-alanyl-L-glutamine + H2O <-> L-alanine + L-glutamine  (cytosol)
   Genes: BD75_RS21230 or BD75_RS00720 or BD75_RS10020 or BD75_RS17525 or BD75_RS20935 or BD75_RS18190 or BD75_RS09395 or (BD75_RS18190 or BD75_RS00555)

3. Hydrolysis of L-alanyl-L-glutamate (ALAGLU1c), EC 3.4.11.23
   L-alanyl-L-glutamate + H2O <-> L-alanine + L-glutamate  (cytosol)
   Genes: BD75_RS21230 or BD75_RS00720 or BD75_RS10020 or BD75_RS17525 or BD75_RS20935 or BD75_RS18190 or BD75_RS09395 or (BD75_RS18190 or BD75_RS00555)

4. Hydrolysis of L-alanylglycine (ALAGLY1c), EC 3.4.11.23
   L-alanylglycine + H2O <-> L-alanine + Glycine  (cytosol)
   Genes: BD75_RS21230 or BD75_RS00720 or BD75_RS10020 or BD75_RS17525 or BD75_RS20935 or BD75_RS18190 or BD75_RS09395 or (BD75_RS00555 or BD75_RS18190)

5. Hydrolysis of L-alanyl-L-histidine (ALAHIS1c), EC 3.4.11.23
   L-alanyl-L-histidine + H2O <-> L-alanine + L-histidine  (cytosol)
   Genes: BD75_RS21230 or BD75_RS00720 or BD75_RS10020 or BD75_RS17525 or BD75_RS20935 or BD75_RS18190 or BD75_RS09395 or (BD75_RS18190 or BD75_RS00555)

6. Hydrolysis of L-alanyl-L-leucine (ALALEU1c), EC 3.4.11.23
   L-alanyl-L-leucine + H2O <-> L-alanine + L-leucine  (cytosol)
   Genes: BD75_RS21230 or BD75_RS00720 or BD75_RS10020 or BD75_RS17525 or BD75_RS20935 or BD75_RS18190 or BD75_RS09395 or (BD75_RS00555 or BD75_RS18190)

7. Hydrolysis of L-alanyl-L-threonine (ALATHR1c), EC 3.4.11.23
   L-alanyl-L-threonine + H2O <-> L-alanine + L-threonine  (cytosol)
   Genes: BD75_RS21230 or BD75_RS00720 or BD75_RS10020 or BD75_RS17525 or BD75_RS20935 or BD75_RS18190 or BD75_RS09395 or (BD75_RS18190 or BD75_RS00555)

8. Hydrolysis of L-methionyl-L-alanine (METALA1c), EC 3.4.11.23
   H2O + L-methionyl-L-alanine <-> L-alanine + L-methionine  (cytosol)
   Genes: BD75_RS21230 or BD75_RS00720 or BD75_RS10020 or BD75_RS17525 or BD75_RS20935 or BD75_RS18190 or BD75_RS09395 or (BD75_RS18190 or BD75_RS00555)

9. Hydrolysis of Glycyl-L-methionine (GLYMET1c), EC 3.4.11.23
   Glycyl-L-methionine + H2O <-> Glycine + L-methionine  (cytosol)
   Genes: BD75_RS21230 or BD75_RS00720 or BD75_RS10020 or BD75_RS17525 or BD75_RS20935 or BD75_RS18190 or BD75_RS09395 or (BD75_RS00555 or BD75_RS18190)

10. Hydrolysis of Glycyl-L-asparagine (GLYASN1c), EC 3.4.11.23
   Glycyl-L-asparagine + H2O <-> L-asparagine + Glycine  (cytosol)
   Genes: BD75_RS21230 or BD75_RS00720 or BD75_RS10020 or BD75_RS17525 or BD75_RS20935 or BD75_RS18190 or BD75_RS09395 or (BD75_RS18190 or BD75_RS00555)

11. Hydrolysis of Glycyl-L-aspartate (GLYASP1c), EC 3.4.11.23
   Glycyl-L-aspartate + H2O <-> L-aspartate + Glycine  (cytosol)
   Genes: BD75_RS21230 or BD75_RS00720 or BD75_RS10020 or BD75_RS17525 or BD75_RS20935 or BD75_RS18190 or BD75_RS09395 or (BD75_RS18190 or BD75_RS00555)

12. Hydrolysis of Glycyl-L-glutamine (GLYGLN1c), EC 3.4.11.23
   Glycyl-L-glutamine + H2O <-> L-glutamine + Glycine  (cytosol)
   Genes: BD75_RS21230 or BD75_RS00720 or BD75_RS10020 or BD75_RS17525 or BD75_RS20935 or BD75_RS18190 or BD75_RS09395 or (BD75_RS18190 or BD75_RS00555)

13. Hydrolysis of Glycyl-L-glutamate (GLYGLU1c), EC 3.4.11.23
   Glycyl-L-glutamate + H2O <-> L-glutamate + Glycine  (cytosol)
   Genes: BD75_RS21230 or BD75_RS00720 or BD75_RS10020 or BD75_RS17525 or BD75_RS20935 or BD75_RS18190 or BD75_RS09395 or (BD75_RS18190 or BD75_RS00555)

14. Hydrolysis of Glycylleucine (GLYLEUHYDROc), EC 3.4.11.2
   Glycylleucine + H2O <-> Glycine + L-leucine  (cytosol)
   Genes: BD75_RS21230 or BD75_RS00720 or BD75_RS10020 or BD75_RS17525 or BD75_RS20935 or BD75_RS18190 or BD75_RS09395 or (BD75_RS18190 or BD75_RS00555)

15. Hydrolysis of Glycylphenylalanine (GLYPHEHYc), EC 3.4.11.2
   Glycylphenylalanine + H2O <-> Glycine + L-phenylalanine  (cytosol)
   Genes: BD75_RS21230 or BD75_RS00720 or BD75_RS10020 or BD75_RS17525 or BD75_RS20935 or BD75_RS18190 or BD75_RS09395 or (BD75_RS18190 or BD75_RS00555)

16. Hydrolysis of Prolylglycine (GLYPROPRO1c), EC 3.4.13.18
   Glycylproline + H2O <-> Glycine + L-proline  (cytosol)
   Genes: BD75_RS21230 or BD75_RS00720 or BD75_RS10020 or BD75_RS17525 or BD75_RS20935 or BD75_RS18190 or BD75_RS09395 or (BD75_RS00555 or BD75_RS18190)

17. Hydrolysis of Glycyl-L-tyrosine (GLYTYR1c), EC 3.4.11.23
   Glycyl-L-tyrosine + H2O <-> Glycine + L-tyrosine  (cytosol)
   Genes: BD75_RS21230 or BD75_RS00720 or BD75_RS10020 or BD75_RS17525 or BD75_RS20935 or BD75_RS18190 or BD75_RS09395 or (BD75_RS00555 or BD75_RS18190)

18. Gly-Cys aminopeptidase (AMPTASEGC)
   Gly-Cys + H2O -> L-cysteine + Glycine  (cytosol)
   Genes: BD75_RS21230 or BD75_RS00720 or BD75_RS10020 or BD75_RS17525 or BD75_RS20935 or BD75_RS18190 or BD75_RS09395 or (BD75_RS00555 or BD75_RS18190)

Genes: BD75_RS21230, BD75_RS00720, BD75_RS10020, BD75_RS17525, BD75_RS20935, BD75_RS18190, BD75_RS09395, BD75_RS00555